One subsystem of 435590.9.PATRIC.KEGGprot.bhi (csbl/cdifficile_diet_interactions), a genome-scale metabolic model of an organism or community that the file does not name: 15 reactions and 19 genes.
The model file names no subsystems; reactions are grouped by the subsystem or pathway that their identifiers have in BiGG, VMH, KEGG or MetaCyc, so a group may be only a fragment of its pathway.
Gene identifiers with a prefix, such as bvu:BVU_2246, appear to be sequence matches in KEGG and can belong to other species.

- 2-amino-4-oxo-4,7-dihydro-3H-pyrrolo[2,3-d]pyrimidine-5-carboxylate + ATP + NH3 -> 7-Cyano-7-deazaguanine + H2O + ADP + Phosphate + H+ in the cytosol. 7-carboxy-7-carbaguanine:ammonia ligase (ADP-forming) (EC 6.3.4.20), encoded by bvu:BVU_2246.
- H2O + GTP -> 8-amino-2,12,12-trihydroxy-4,4a,5a,6,9,10,11,11a,12,12a-decahydro-[1,3,2]dioxaphosphinino[4',5':5,6]pyrano[3,2-g]pteridine 2-oxide + PPi + H+ in the cytosol. Molybdenum Cofactor Biosynthesis Protein 1 (EC 4.1.99.18), encoded by lkm:EFP84_12255 or dvu:DVU0580 or mre:K649_00915 or mmil:sm9_2180 or mtuh:I917_06110.
- H2O + GTP -> Formamidopyrimidine nucleoside triphosphate + H+ in the cytosol. Gtp 8,9-Hydrolase (EC 3.5.4.16), encoded by bvu:BVU_0464 or wsu:WS2117 or hmr:Hipma_1247.
- H2O + Formamidopyrimidine nucleoside triphosphate <-> 2,5-Diaminopyrimidine nucleoside triphosphate + Formate + H+ in the cytosol. Formamidopyrimidine Nucleoside Triphosphate Amidohydrolase (EC 3.5.4.16), encoded by bvu:BVU_0464 or wsu:WS2117 or hmr:Hipma_1247.
- 2,5-Diaminopyrimidine nucleoside triphosphate <-> 2,5-Diamino-6-(5'-triphosphoryl-3',4'-trihydroxy-2'-oxopentyl)- amino-4-oxopyrimidine in the cytosol. 2,5-Diaminopyrimidine Nucleoside Triphosphate Mutase (EC 3.5.4.16), encoded by bvu:BVU_0464 or wsu:WS2117 or hmr:Hipma_1247.
- 2,5-Diamino-6-(5'-triphosphoryl-3',4'-trihydroxy-2'-oxopentyl)- amino-4-oxopyrimidine -> H2O + 7,8-Dihydroneopterin 3'-triphosphate in the cytosol. 2-Amino-4-Hydroxy-6-(Erythro-1,2,3-Trihydroxypropyl) Dihydropteridine Triphosphate Hydrolase (EC 3.5.4.16), encoded by bvu:BVU_0464 or wsu:WS2117 or hmr:Hipma_1247.
- 7,8-Dihydroneopterin 3'-triphosphate + 3 H2O -> 3 Phosphate + 2 H+ + Dihydroneopterin in the cytosol. 2-Amino-4-Hydroxy-6-(Erythro-1,2,3-Trihydroxypropyl) Dihydropteridine Triphosphate Phosphohydrolase (Alkaline Optimum) (EC 3.1.3.1), encoded by bvu:BVU_1493 or llm:llmg_1854.
- Dihydroneopterin <-> Glycolaldehyde + 6-hydroxymethyl dihydropterin in the cytosol. Dihydroneopterin Aldolase (EC 4.1.2.25), encoded by bvu:BVU_0005.
- ATP + 6-hydroxymethyl dihydropterin <-> 2-Amino-4-hydroxy-6-hydroxymethyl-7-8-dihydropteridinediphosphate + AMP + 2 H+ in the cytosol. 2-amino-4-hydroxy-6-hydroxymethyldihydropteridine diphosphokinase (EC 2.7.6.3), encoded by bvu:BVU_3329 or bvu:BVU_1174.
- ABEE + 2-Amino-4-hydroxy-6-hydroxymethyl-7-8-dihydropteridinediphosphate -> Dihydropteroate + PPi in the cytosol. (2-amino-4-hydroxy-7,8-dihydropteridin-6-yl)methyl-diphosphate:4-aminobenzoate 2-amino-4-hydroxydihydropteridine-6-methenyltransferase (EC 2.5.1.15), encoded by bvu:BVU_0517.
- ATP + L-Glutamate + Dihydropteroate -> ADP + Phosphate + H+ + Dihydrofolate in the cytosol. 7,8-dihydrofolate synthetase (EC 6.3.2.12, 6.3.2.17), encoded by bvu:BVU_2328.
- 7,8-Dihydroneopterin 3'-triphosphate <-> 6-Pyruvoyltetrahydropterin + Triphosphate in the cytosol. 2-Amino-4-Hydroxy-6-(Erythro-1,2,3-Trihydroxypropyl) Dihydropteridine Triphosphate Lyase (EC 4.2.3.12), encoded by bvu:BVU_2082.
- H2O + 7,8-Dihydroneopterin 3'-triphosphate <-> 2-amino-4-oxo-3,4,5,6,7,8-hexahydropteridine-6-carboxylate + H+ + Acetaldehyde + Triphosphate in the cytosol. 7,8-Dihydroneopterin 3'-Triphosphate Acetaldehyde-Lyase (6-Carboxy-5,6,7,8-Tetrahydropterin And Triphosphate-Forming) (EC 4.1.2.50), encoded by bvu:BVU_2082.
- L-Glutamine + Chorismate <-> L-Glutamate + ADC in the cytosol. Aminodeoxychorismate Synthase (EC 2.6.1.85), encoded by bvu:BVU_2233.
- ADC -> ABEE + Pyruvate + H+ in the cytosol. Aminodeoxychorismate Lyase (EC 4.1.3.38), encoded by bvu:BVU_2234.

Subsystem: Folate biosynthesis